One subsystem of iAM957_Single-cell_model (extrevaro/CYANICA), a genome-scale metabolic model of an organism or community that the file does not name: 15 reactions and 18 genes.

1. UDPglucose 4-epimerase
   UDPglucose ⇌ UDPgalactose  (cytosol)
   Genes: Av_1047 or Av_1957 or Av_2101 or Av_3228

2. N-acetylmuramate 6-phosphate etherase
   H2O + N-acetylmuramate 6-phosphate → N-Acetyl-D-glucosamine 6-phosphate + D-Lactate  (cytosol)
   Genes: Av_0242

3. N-acetylglucosamine-6-phosphate deacetylase
   H2O + N-Acetyl-D-glucosamine 6-phosphate → Acetate + D-Glucosamine 6-phosphate  (cytosol)
   Genes: Av_2952

4. phosphoglucosamine mutase
   D-Glucosamine 1-phosphate ⇌ D-Glucosamine 6-phosphate  (cytosol)
   Genes: Av_3769

5. glucosamine-6-phosphate deaminase
   H2O + D-Glucosamine 6-phosphate → D-Fructose 6-phosphate + Ammonium  (cytosol)
   Genes: Av_4629

6. glutamine-fructose-6-phosphate transaminase
   D-Fructose 6-phosphate + L-Glutamine → D-Glucosamine 6-phosphate + L-Glutamate  (cytosol)
   Genes: Av_3485

7. beta-N-acetylhexosaminidase
   H2O + N,N'-diacetylchitobiose → 2 N-Acetyl-D-glucosamine  (cytosol)
   Genes: Av_4847

8. N-acetylglucosamine kinase
   ATP + N-Acetyl-D-glucosamine → ADP + H+ + N-Acetyl-D-glucosamine 6-phosphate  (cytosol)
   Genes: Av_2007

9. N-acetylglucosamine 2-epimerase
   N-Acetyl-D-glucosamine ⇌ N-acetyl-D-mannosamine  (cytosol)
   Genes: Av_3567

10. chitin deacetylase
   H2O + chitin monomer → H+ + Acetate + chitosan  (cytosol)
   Genes: Av_1295 or Av_4797

11. glucosamine-1-phosphate N-acetyltransferase
   Acetyl-CoA + D-Glucosamine 1-phosphate → H+ + Coenzyme A + N-Acetyl-D-glucosamine 1-phosphate  (cytosol)
   Genes: Av_1776

12. UDP-N-acetylglucosamine diphosphorylase
   H+ + UTP + N-Acetyl-D-glucosamine 1-phosphate → Diphosphate + UDP-N-acetyl-D-glucosamine  (cytosol)
   Genes: Av_1776

13. UDP-N-acetylglucosamine 1-carboxyvinyltransferase
   Phosphoenolpyruvate + UDP-N-acetyl-D-glucosamine → Phosphate + UDP-N-acetyl-3-O-(1-carboxyvinyl)-D-glucosamine  (cytosol)
   Genes: Av_1435

14. UDP-N-acetylenolpyruvoylglucosamine reductase
   H+ + Nicotinamide adenine dinucleotide phosphate - reduced + UDP-N-acetyl-3-O-(1-carboxyvinyl)-D-glucosamine → Nicotinamide adenine dinucleotide phosphate + UDP-N-acetylmuramate  (cytosol)
   Genes: Av_2321

15. UDP-N-acetylglucosamine 2-epimerase
   UDP-N-acetyl-D-glucosamine ⇌ UDP-N-acetyl-D-mannosamine  (cytosol)
   Genes: Av_0429

Genes: Av_1047, Av_1957, Av_2101, Av_3228, Av_0242, Av_2007, Av_2952, Av_4847, Av_1295, Av_4797, Av_3769, Av_4629, Av_3485, Av_3567, Av_2321, Av_1435, Av_1776, Av_0429

Subsystem: amino sugar and nucleotide sugar metabolism